Thiobacillus_denitrificans_ATCC_25259_SEED_model (yw595/SEED): Pyridoxin (Vitamin B6) Biosynthesis
Organism: Thiobacillus denitrificans ATCC 25259
4 reactions and 4 genes.

- H2O + NAD + D-Erythrose4-phosphate <=> NADH + 2 H+ + 4-Phosphoerythronate in the cytosol. D-erythrose 4-phosphate:NAD+ oxidoreductase (EC 1.2.1.72), encoded by peg.70.
- 1-deoxy-D-xylulose5-phosphate + 3-Amino-2-oxopropyl phosphate => 2 H2O + Phosphate + 2 H+ + Pyridoxine phosphate in the cytosol. pyridoxine 5'-phosphate synthase (EC 2.6.99.2), encoded by peg.2238.
- NAD + 4-(Phosphonooxy)-threonine <=> NADH + H+ + 2-Amino-3-oxo-4-phosphonooxybutyrate in the cytosol. NAD-dependent threonine 4-phosphate dehydrogenase (EC 1.1.1.262), encoded by peg.2412.
- 2-Oxoglutarate + 4-(Phosphonooxy)-threonine <=> L-Glutamate + 2-Oxo-3-hydroxy-4-phosphobutanoate in the cytosol. O-Phospho-4-hydroxy-L-threonine:2-oxoglutarate aminotransferase (EC 2.6.1.52), encoded by peg.539.

Genes: peg.70, peg.2238, peg.2412, peg.539